# Biosynthesis of cofactors - Mariniflexile rhizosphaerae
KEGG pathway marf01240
Organism: Mariniflexile rhizosphaerae (Prokaryotes > Bacteria > Bacteroidota > Mariniflexile)
Derived from the reference map by orthology, which does not show that the pathway is active here.
Class: Pathway map

[Heme biosynthesis, plants and bacteria, glutamate => heme (module M00121, complete in this genome)]
1. L-Glutamate => L-Glutamyl-tRNA(Glu). tRNA(Glu) + L-Glutamate + ATP <=> L-Glutamyl-tRNA(Glu) + Diphosphate + AMP (R05578, EC 6.1.1.17). Catalysed by glutamyl-tRNA synthetase: CJ739_1521.
2. L-Glutamyl-tRNA(Glu) => (S)-4-Amino-5-oxopentanoate. L-Glutamyl-tRNA(Glu) + NADPH + H+ <=> (S)-4-Amino-5-oxopentanoate + tRNA(Glu) + NADP+ (R04109, EC 1.2.1.70). Catalysed by glutamyl-tRNA reductase: CJ739_1408.
3. (S)-4-Amino-5-oxopentanoate => 5-Aminolevulinate. 5-Aminolevulinate <=> (S)-4-Amino-5-oxopentanoate (R02272, EC 5.4.3.8). Catalysed by glutamate-1-semialdehyde 2,1-aminomutase: CJ739_2247.
4. 5-Aminolevulinate => Porphobilinogen. 2 5-Aminolevulinate <=> Porphobilinogen + 2 H2O (R00036, EC 4.2.1.24). Catalysed by porphobilinogen synthase: CJ739_1418.
5. Porphobilinogen => Hydroxymethylbilane. 4 Porphobilinogen + H2O <=> Hydroxymethylbilane + 4 Ammonia (R00084, EC 2.5.1.61). Catalysed by hydroxymethylbilane synthase: CJ739_1409.
6. Hydroxymethylbilane => Uroporphyrinogen III. Hydroxymethylbilane <=> Uroporphyrinogen III + H2O (R03165, EC 4.2.1.75). Catalysed by uroporphyrinogen-III synthase: CJ739_1161.
7. Uroporphyrinogen III => Coproporphyrinogen III. Uroporphyrinogen III <=> Coproporphyrinogen III + 4 CO2 (R03197, EC 4.1.1.37). Catalysed by uroporphyrinogen decarboxylase: CJ739_1412.
8. Coproporphyrinogen III => Protoporphyrinogen IX. Coproporphyrinogen III + Oxygen <=> Protoporphyrinogen IX + 2 CO2 + 2 H2O (R03220, EC 1.3.3.3). Catalysed by coproporphyrinogen III oxidase: CJ739_1416. Alternatively: Coproporphyrinogen III + 2 S-Adenosyl-L-methionine <=> Protoporphyrinogen IX + 2 CO2 + 2 L-Methionine + 2 5'-Deoxyadenosine (R06895, EC 1.3.98.3). Catalysed by oxygen-independent coproporphyrinogen III oxidase: CJ739_436.
9. Protoporphyrinogen IX => Protoporphyrin. Protoporphyrinogen IX + 3 Acceptor <=> Protoporphyrin + 3 Reduced acceptor (R12605, EC 1.3.99.-). Catalysed by protoporphyrinogen IX oxidase: CJ739_1400.
10. Protoporphyrin => Heme. Protoporphyrin + Fe2+ <=> Heme + 2 H+ (R00310, EC 4.98.1.1). Catalysed by protoporphyrin/coproporphyrin ferrochelatase: CJ739_1402.

[Pyrimidine ribonucleotide biosynthesis, UMP => UDP/UTP,CDP/CTP (module M00052, complete in this genome)]
1. UMP <=> UDP. ATP + UMP <=> ADP + UDP (R00158, EC 2.7.4.22). Catalysed by uridylate kinase: CJ739_1934.
2. UDP <=> UTP. ATP + UDP <=> ADP + UTP (R00156, EC 2.7.4.6). Catalysed by nucleoside-diphosphate kinase: CJ739_2339.
3. UTP => CTP. ATP + UTP + Ammonia <=> ADP + Orthophosphate + CTP (R00571, EC 6.3.4.2). Catalysed by CTP synthase: CJ739_3983. Alternatively: ATP + UTP + L-Glutamine + H2O <=> ADP + Orthophosphate + CTP + L-Glutamate (R00573, EC 6.3.4.2). Catalysed by CTP synthase: CJ739_3983.
4. CTP <=> CDP. ATP + CDP <=> ADP + CTP (R00570, EC 2.7.4.6). Catalysed by nucleoside-diphosphate kinase: CJ739_2339.

[NAD biosynthesis, aspartate => quinolinate => NAD (module M00115, complete in this genome)]
1. L-Aspartate => Iminoaspartate. L-Aspartate + Oxygen <=> Iminoaspartate + Hydrogen peroxide (R00481, EC 1.4.3.16). Catalysed by L-aspartate oxidase: CJ739_1825.
2. Iminoaspartate => Quinolinate. Quinolinate + 2 H2O + Orthophosphate <=> Iminoaspartate + Glycerone phosphate (R04292, EC 2.5.1.72). Catalysed by quinolinate synthase: CJ739_1824.
3. Quinolinate => Nicotinate D-ribonucleotide. Nicotinate D-ribonucleotide + Diphosphate + CO2 <=> Quinolinate + 5-Phospho-alpha-D-ribose 1-diphosphate (R03348, EC 2.4.2.19). Catalysed by nicotinate-nucleotide pyrophosphorylase (carboxylating): CJ739_2907.
4. Nicotinate D-ribonucleotide => Deamino-NAD+. ATP + Nicotinate D-ribonucleotide <=> Diphosphate + Deamino-NAD+ (R03005, EC 2.7.7.18). Catalysed by nicotinate-nucleotide adenylyltransferase: CJ739_1723.
5. Deamino-NAD+ => NAD+. ATP + Deamino-NAD+ + Ammonia <=> AMP + Diphosphate + NAD+ (R00189, EC 6.3.1.5). Catalysed by NAD+ synthase: CJ739_2178.

[Coenzyme A biosynthesis, pantothenate => CoA (module M00120, complete in this genome)]
1. Pantothenate => D-4'-Phosphopantothenate. ATP + Pantothenate <=> ADP + D-4'-Phosphopantothenate (R03018, EC 2.7.1.33). Catalysed by type III pantothenate kinase: CJ739_2273.
2. D-4'-Phosphopantothenate => (R)-4'-Phosphopantothenoyl-L-cysteine. CTP + D-4'-Phosphopantothenate + L-Cysteine <=> CMP + Diphosphate + (R)-4'-Phosphopantothenoyl-L-cysteine (R04231, EC 6.3.2.5). Catalysed by phosphopantothenoylcysteine decarboxylase / phosphopantothenate---cysteine ligase: CJ739_4054.
3. (R)-4'-Phosphopantothenoyl-L-cysteine => Pantetheine 4'-phosphate. (R)-4'-Phosphopantothenoyl-L-cysteine <=> Pantetheine 4'-phosphate + CO2 (R03269, EC 4.1.1.36). Catalysed by phosphopantothenoylcysteine decarboxylase / phosphopantothenate---cysteine ligase: CJ739_4054.
4. Pantetheine 4'-phosphate => Dephospho-CoA. ATP + Pantetheine 4'-phosphate <=> Diphosphate + Dephospho-CoA (R03035, EC 2.7.7.3). Catalysed by pantetheine-phosphate adenylyltransferase: CJ739_441.
5. Dephospho-CoA => CoA. ATP + Dephospho-CoA <=> ADP + CoA (R00130, EC 2.7.1.24). Catalysed by dephospho-CoA kinase: CJ739_4048.

[Biotin biosynthesis, pimeloyl-ACP/CoA => biotin (module M00123, complete in this genome)]
1. Pimeloyl-[acyl-carrier protein] => 8-Amino-7-oxononanoate. Pimeloyl-[acyl-carrier protein] + L-Alanine <=> 8-Amino-7-oxononanoate + Acyl-carrier protein + CO2 (R10124, EC 2.3.1.47). Catalysed by 8-amino-7-oxononanoate synthase: CJ739_1298.
2. New starting compound: Pimeloyl-CoA => 8-Amino-7-oxononanoate. Pimeloyl-CoA + L-Alanine <=> 8-Amino-7-oxononanoate + CoA + CO2 (R03210, EC 2.3.1.47). Catalysed by 8-amino-7-oxononanoate synthase: CJ739_1298.
3. 8-Amino-7-oxononanoate => 7,8-Diaminononanoate. S-Adenosyl-L-methionine + 8-Amino-7-oxononanoate <=> S-Adenosyl-4-methylthio-2-oxobutanoate + 7,8-Diaminononanoate (R03231, EC 2.6.1.62). Catalysed by adenosylmethionine---8-amino-7-oxononanoate aminotransferase: CJ739_1301.
4. 7,8-Diaminononanoate => Dethiobiotin. ATP + 7,8-Diaminononanoate + CO2 <=> ADP + Orthophosphate + Dethiobiotin (R03182, EC 6.3.3.3). Catalysed by dethiobiotin synthetase: CJ739_1300.
5. Dethiobiotin => Biotin. Dethiobiotin + Sulfur donor + 2 S-Adenosyl-L-methionine + 2 e- + 2 H+ <=> Biotin + 2 L-Methionine + 2 5'-Deoxyadenosine (R01078, EC 2.8.1.6). Catalysed by biotin synthase: CJ739_1303.

[Adenine ribonucleotide biosynthesis, IMP => ADP,ATP (module M00049, complete in this genome)]
1. IMP => N6-(1,2-Dicarboxyethyl)-AMP. GTP + IMP + L-Aspartate <=> GDP + Orthophosphate + N6-(1,2-Dicarboxyethyl)-AMP (R01135, EC 6.3.4.4). Catalysed by adenylosuccinate synthase: CJ739_2901.
2. N6-(1,2-Dicarboxyethyl)-AMP => AMP. N6-(1,2-Dicarboxyethyl)-AMP <=> Fumarate + AMP (R01083, EC 4.3.2.2). Catalysed by adenylosuccinate lyase: CJ739_336.
3. AMP => ADP. ATP + AMP <=> 2 ADP (R00127, EC 2.7.4.3). Catalysed by adenylate kinase: CJ739_824.
4. ADP => ATP. ATP + NDP <=> ADP + Nucleoside triphosphate (R00331, EC 2.7.4.6). Catalysed by nucleoside-diphosphate kinase: CJ739_2339.

[Lipoic acid biosynthesis, plants and bacteria, octanoyl-ACP => dihydrolipoyl-E2/H (module M00881, complete in this genome)]
1. Octanoyl-[acp] => [Lipoyl-carrier protein E2]-N6-octanoyl-L-lysine. Octanoyl-[acp] + Lipoyl-carrier protein E2 <=> [Lipoyl-carrier protein E2]-N6-octanoyl-L-lysine + Acyl-carrier protein (R12427, EC 2.3.1.181). Catalysed by lipoyl(octanoyl) transferase: CJ739_2254.
2. [Lipoyl-carrier protein E2]-N6-octanoyl-L-lysine => Enzyme N6-(dihydrolipoyl)lysine. [Lipoyl-carrier protein E2]-N6-octanoyl-L-lysine + [Fe-S] cluster scaffold protein carrying a [4Fe-4S]2+ cluster + 2 S-Adenosyl-L-methionine + 2 Reduced [2Fe-2S] ferredoxin + 8 H+ <=> Enzyme N6-(dihydrolipoyl)lysine + [Fe-S] cluster scaffold protein + 2 Hydrogen sulfide + 4 Fe2+ + 2 L-Methionine + 2 5'-Deoxyadenosine + 2 Oxidized [2Fe-2S] ferredoxin (R12423, EC 2.8.1.8). Catalysed by lipoyl synthase: CJ739_773.
3. From the substrate of step 1: Octanoyl-[acp] => [Glycine cleavage system H]-N6-octanoyl-L-lysine. Octanoyl-[acp] + Glycine cleavage system H <=> [Glycine cleavage system H]-N6-octanoyl-L-lysine + Acyl-carrier protein (R12428, EC 2.3.1.181). Catalysed by lipoyl(octanoyl) transferase: CJ739_2254.
4. [Glycine cleavage system H]-N6-octanoyl-L-lysine => Dihydrolipoylprotein. [Glycine cleavage system H]-N6-octanoyl-L-lysine + [Fe-S] cluster scaffold protein carrying a [4Fe-4S]2+ cluster + 2 S-Adenosyl-L-methionine + 2 Reduced [2Fe-2S] ferredoxin + 8 H+ <=> Dihydrolipoylprotein + [Fe-S] cluster scaffold protein + 2 Hydrogen sulfide + 4 Fe2+ + 2 L-Methionine + 2 5'-Deoxyadenosine + 2 Oxidized [2Fe-2S] ferredoxin (R12424, EC 2.8.1.8). Catalysed by lipoyl synthase: CJ739_773.

[Riboflavin biosynthesis, plants and bacteria, GTP => riboflavin/FMN/FAD (module M00125, partly present)]
1. GTP => 2,5-Diamino-6-(5-phospho-D-ribosylamino)pyrimidin-4(3H)-one. GTP + 4 H2O <=> Formate + 2,5-Diamino-6-(5-phospho-D-ribosylamino)pyrimidin-4(3H)-one + 2 Orthophosphate (R00425, EC 3.5.4.25). Catalysed by 3,4-dihydroxy 2-butanone 4-phosphate synthase / GTP cyclohydrolase II: CJ739_3662.
2. 2,5-Diamino-6-(5-phospho-D-ribosylamino)pyrimidin-4(3H)-one => 5-Amino-6-(5'-phosphoribosylamino)uracil. 2,5-Diamino-6-(5-phospho-D-ribosylamino)pyrimidin-4(3H)-one + H2O <=> 5-Amino-6-(5'-phosphoribosylamino)uracil + Ammonia (R03459, EC 3.5.4.26). Catalysed by diaminohydroxyphosphoribosylaminopyrimidine deaminase / 5-amino-6-(5-phosphoribosylamino)uracil reductase: CJ739_4069.
3. 5-Amino-6-(5'-phosphoribosylamino)uracil => 5-Amino-6-(5'-phospho-D-ribitylamino)uracil. 5-Amino-6-(5'-phospho-D-ribitylamino)uracil + NADP+ <=> 5-Amino-6-(5'-phosphoribosylamino)uracil + NADPH + H+ (R03458, EC 1.1.1.193). Catalysed by diaminohydroxyphosphoribosylaminopyrimidine deaminase / 5-amino-6-(5-phosphoribosylamino)uracil reductase: CJ739_4069.
4. 5-Amino-6-(5'-phospho-D-ribitylamino)uracil => 5-Amino-6-(1-D-ribitylamino)uracil. Reaction R07280. No gene is listed for this step.
5. New starting compound: D-Ribulose 5-phosphate => L-3,4-Dihydroxybutan-2-one 4-phosphate. D-Ribulose 5-phosphate <=> L-3,4-Dihydroxybutan-2-one 4-phosphate + Formate (R07281, EC 4.1.99.12). Catalysed by 3,4-dihydroxy 2-butanone 4-phosphate synthase / GTP cyclohydrolase II: CJ739_3662.
6. 5-Amino-6-(1-D-ribitylamino)uracil + L-3,4-Dihydroxybutan-2-one 4-phosphate => 6,7-Dimethyl-8-(D-ribityl)lumazine. 5-Amino-6-(1-D-ribitylamino)uracil + L-3,4-Dihydroxybutan-2-one 4-phosphate <=> 6,7-Dimethyl-8-(D-ribityl)lumazine + 2 H2O + Orthophosphate (R04457, EC 2.5.1.78). Catalysed by 6,7-dimethyl-8-ribityllumazine synthase: CJ739_2346.
7. 6,7-Dimethyl-8-(D-ribityl)lumazine => Riboflavin. 2 6,7-Dimethyl-8-(D-ribityl)lumazine <=> Riboflavin + 5-Amino-6-(1-D-ribitylamino)uracil (R00066, EC 2.5.1.9). Catalysed by riboflavin synthase: CJ739_1607.
8. Riboflavin => FMN. ATP + Riboflavin <=> ADP + FMN (R00549, EC 2.7.1.26). Catalysed by riboflavin kinase / FMN adenylyltransferase: CJ739_1791.
9. FMN => FAD. ATP + FMN <=> Diphosphate + FAD (R00161, EC 2.7.7.2). Catalysed by riboflavin kinase / FMN adenylyltransferase: CJ739_1791.

[Menaquinone biosynthesis, chorismate (+ polyprenyl-PP) => menaquinol (module M00116, partly present)]
1. Chorismate <=> Isochorismate. Reaction R01717. No gene is listed for this step.
2. Isochorismate => 2-Succinyl-5-enolpyruvyl-6-hydroxy-3-cyclohexene-1-carboxylate. Isochorismate + 2-Oxoglutarate <=> 2-Succinyl-5-enolpyruvyl-6-hydroxy-3-cyclohexene-1-carboxylate + CO2 (R08165, EC 2.2.1.9). Catalysed by 2-succinyl-5-enolpyruvyl-6-hydroxy-3-cyclohexene-1-carboxylate synthase: CJ739_3631.
3. 2-Succinyl-5-enolpyruvyl-6-hydroxy-3-cyclohexene-1-carboxylate => (1R,6R)-6-Hydroxy-2-succinylcyclohexa-2,4-diene-1-carboxylate. Reaction R08166. No gene is listed for this step.
4. (1R,6R)-6-Hydroxy-2-succinylcyclohexa-2,4-diene-1-carboxylate => 2-Succinylbenzoate. 2-Succinylbenzoate + H2O <=> (1R,6R)-6-Hydroxy-2-succinylcyclohexa-2,4-diene-1-carboxylate (R04031, EC 4.2.1.113). Catalysed by o-succinylbenzoate synthase: CJ739_3309.
5. 2-Succinylbenzoate => 2-Succinylbenzoyl-CoA. ATP + 2-Succinylbenzoate + CoA <=> AMP + Diphosphate + 2-Succinylbenzoyl-CoA (R04030, EC 6.2.1.26). Catalysed by o-succinylbenzoate---CoA ligase: CJ739_3311.
6. 2-Succinylbenzoyl-CoA => 1,4-Dihydroxy-2-naphthoyl-CoA. 2-Succinylbenzoyl-CoA <=> 1,4-Dihydroxy-2-naphthoyl-CoA + H2O (R07263, EC 4.1.3.36). Catalysed by naphthoate synthase: CJ739_3306.
7. 1,4-Dihydroxy-2-naphthoyl-CoA => 1,4-Dihydroxy-2-naphthoate. 1,4-Dihydroxy-2-naphthoyl-CoA + H2O <=> 1,4-Dihydroxy-2-naphthoate + CoA (R07262, EC 3.1.2.28). Catalysed by 1,4-dihydroxy-2-naphthoyl-CoA hydrolase: CJ739_3633.
8. 1,4-Dihydroxy-2-naphthoate + all-trans-Polyprenyl diphosphate => Demethylmenaquinol. all-trans-Polyprenyl diphosphate + 1,4-Dihydroxy-2-naphthoate <=> Demethylmenaquinol + Diphosphate + CO2 (R10757, EC 2.5.1.74). Catalysed by 1,4-dihydroxy-2-naphthoate polyprenyltransferase: CJ739_3307.
9. Demethylmenaquinol => Menaquinol. Demethylmenaquinol + S-Adenosyl-L-methionine <=> Menaquinol + S-Adenosyl-L-homocysteine (R09736, EC 2.1.1.163). Catalysed by demethylmenaquinone methyltransferase / 2-methoxy-6-polyprenyl-1,4-benzoquinol methylase: CJ739_572.

[Siroheme biosynthesis, glutamyl-tRNA => siroheme (module M00846, partly present)]
1. L-Glutamyl-tRNA(Glu) => (S)-4-Amino-5-oxopentanoate. Reaction R04109 (CJ739_1408), as in step 2 of module M00121.
2. (S)-4-Amino-5-oxopentanoate => 5-Aminolevulinate. Reaction R02272 (CJ739_2247), as in step 3 of module M00121.
3. 5-Aminolevulinate => Porphobilinogen. Reaction R00036 (CJ739_1418), as in step 4 of module M00121.
4. Porphobilinogen => Hydroxymethylbilane. Reaction R00084 (CJ739_1409), as in step 5 of module M00121.
5. Hydroxymethylbilane => Uroporphyrinogen III. Reaction R03165 (CJ739_1161), as in step 6 of module M00121.
6. Uroporphyrinogen III => Precorrin 2. 2 S-Adenosyl-L-methionine + Uroporphyrinogen III <=> 2 S-Adenosyl-L-homocysteine + Precorrin 2 (R03194, EC 2.1.1.107). Catalysed by uroporphyrin-III C-methyltransferase: CJ739_2128.
7. Precorrin 2 => Sirohydrochlorin. Precorrin 2 + NAD+ <=> Sirohydrochlorin + NADH + H+ (R03947, EC 1.3.1.76). Catalysed by precorrin-2 dehydrogenase: CJ739_2129.
8. Sirohydrochlorin => Siroheme. Reaction R02864. No gene is listed for this step.

[Tetrahydrofolate biosynthesis, mediated by ribA and trpF, GTP => THF (module M00840, partly present)]
1. GTP => 2,5-Diamino-6-(5-phospho-D-ribosylamino)pyrimidin-4(3H)-one. Reaction R00425 (CJ739_3662), as in step 1 of module M00125.
2. 2,5-Diamino-6-(5-phospho-D-ribosylamino)pyrimidin-4(3H)-one => Dihydroneopterin phosphate. Reaction R11072. No gene is listed for this step.
3. Dihydroneopterin phosphate => 7,8-Dihydroneopterin. Reaction R04621. No gene is listed for this step.
4. 7,8-Dihydroneopterin => 6-(Hydroxymethyl)-7,8-dihydropterin. 7,8-Dihydroneopterin <=> Glycolaldehyde + 6-(Hydroxymethyl)-7,8-dihydropterin (R03504, EC 4.1.2.25). Catalysed by 7,8-dihydroneopterin aldolase/epimerase/oxygenase: CJ739_1531.
5. 6-(Hydroxymethyl)-7,8-dihydropterin => 6-Hydroxymethyl-7,8-dihydropterin diphosphate. Reaction R03503. No gene is listed for this step.
6. From the product of step 4: 6-(Hydroxymethyl)-7,8-dihydropterin => Dihydropteroate. 6-(Hydroxymethyl)-7,8-dihydropterin + 4-Aminobenzoate <=> Dihydropteroate + H2O (R03066, EC 2.5.1.15). Catalysed by dihydropteroate synthase: CJ739_283.
7. From the product of step 5: 6-Hydroxymethyl-7,8-dihydropterin diphosphate => Dihydropteroate. 6-Hydroxymethyl-7,8-dihydropterin diphosphate + 4-Aminobenzoate <=> Diphosphate + Dihydropteroate (R03067, EC 2.5.1.15). Catalysed by dihydropteroate synthase: CJ739_283.
8. Dihydropteroate => Dihydrofolate. ATP + Dihydropteroate + L-Glutamate <=> ADP + Orthophosphate + Dihydrofolate (R02237, EC 6.3.2.12, 6.3.2.17). Catalysed by dihydrofolate synthase / folylpolyglutamate synthase: CJ739_868.
9. Dihydrofolate <=> Tetrahydrofolate. Tetrahydrofolate + NAD+ <=> Dihydrofolate + NADH + H+ (R00936, EC 1.5.1.3). Catalysed by dihydrofolate reductase: CJ739_2084. Alternatively: Tetrahydrofolate + NADP+ <=> Dihydrofolate + NADPH + H+ (R00939, EC 1.5.1.3). Catalysed by dihydrofolate reductase: CJ739_2084.

[NAD biosynthesis, tryptophan => quinolinate => NAD (module M00912, partly present)]
1. L-Tryptophan => L-Formylkynurenine. L-Tryptophan + Oxygen <=> L-Formylkynurenine (R00678, EC 1.13.11.11). Catalysed by tryptophan 2,3-dioxygenase: CJ739_1288.
2. L-Formylkynurenine => L-Kynurenine. Reaction R01959. No gene is listed for this step.
3. L-Kynurenine => 3-Hydroxy-L-kynurenine. L-Kynurenine + Oxygen + NADPH + H+ <=> 3-Hydroxy-L-kynurenine + NADP+ + H2O (R01960, EC 1.14.13.9). Catalysed by kynurenine 3-monooxygenase: CJ739_783.
4. 3-Hydroxy-L-kynurenine => 3-Hydroxyanthranilate. 3-Hydroxy-L-kynurenine + H2O <=> 3-Hydroxyanthranilate + L-Alanine (R02668, EC 3.7.1.3). Catalysed by kynureninase: CJ739_782.
5. 3-Hydroxyanthranilate => 2-Amino-3-carboxymuconate semialdehyde. 3-Hydroxyanthranilate + Oxygen <=> 2-Amino-3-carboxymuconate semialdehyde (R02665, EC 1.13.11.6). Catalysed by 3-hydroxyanthranilate 3,4-dioxygenase: CJ739_787.
6. 2-Amino-3-carboxymuconate semialdehyde => Quinolinate. Quinolinate + H2O <=> 2-Amino-3-carboxymuconate semialdehyde (R04293). Non-enzymatic.
7. Quinolinate => Nicotinate D-ribonucleotide. Reaction R03348 (CJ739_2907), as in step 3 of module M00115.
8. Nicotinate D-ribonucleotide => Deamino-NAD+. Reaction R03005 (CJ739_1723), as in step 4 of module M00115.
9. Deamino-NAD+ => NAD+. Reaction R00189 (CJ739_2178), as in step 5 of module M00115.

[Thiamine biosynthesis, prokaryotes, AIR (+ DXP/tyrosine) => TMP/TPP (module M00127, partly present)]
1. Sulfur-carrier protein => Adenylyl-[sulfur-carrier protein]. Reaction R07459. No gene is listed for this step.
2. Adenylyl-[sulfur-carrier protein] => Thiocarboxy-[sulfur-carrier protein]. Reaction R07461. No gene is listed for this step.
3. New starting compound: L-Tyrosine => Iminoglycine. L-Tyrosine + S-Adenosyl-L-methionine + Reduced acceptor <=> Iminoglycine + 4-Cresol + 5'-Deoxyadenosine + L-Methionine + Acceptor (R10246, EC 4.1.99.19). Catalysed by 2-iminoacetate synthase: CJ739_1545.
4. 1-Deoxy-D-xylulose 5-phosphate + Iminoglycine + Thiocarboxy-[sulfur-carrier protein] => 2-[(2R,5Z)-2-Carboxy-4-methylthiazol-5(2H)-ylidene]ethyl phosphate. 1-Deoxy-D-xylulose 5-phosphate + Iminoglycine + Thiocarboxy-[sulfur-carrier protein] <=> 2-[(2R,5Z)-2-Carboxy-4-methylthiazol-5(2H)-ylidene]ethyl phosphate + Sulfur-carrier protein + 2 H2O (R10247, EC 2.8.1.10). Catalysed by thiazole synthase: CJ739_1546.
5. 2-[(2R,5Z)-2-Carboxy-4-methylthiazol-5(2H)-ylidene]ethyl phosphate => 2-(2-Carboxy-4-methylthiazol-5-yl)ethyl phosphate. Reaction R09977. No gene is listed for this step.
6. New starting compound: Aminoimidazole ribotide => 4-Amino-2-methyl-5-(phosphooxymethyl)pyrimidine. Aminoimidazole ribotide + S-Adenosyl-L-methionine <=> 4-Amino-2-methyl-5-(phosphooxymethyl)pyrimidine + 5'-Deoxyadenosine + L-Methionine + Formate + CO (R03472, EC 4.1.99.17). Catalysed by phosphomethylpyrimidine synthase: CJ739_1552.
7. 4-Amino-2-methyl-5-(phosphooxymethyl)pyrimidine => 4-Amino-5-hydroxymethyl-2-methylpyrimidine diphosphate. ATP + 4-Amino-2-methyl-5-(phosphooxymethyl)pyrimidine <=> ADP + 4-Amino-5-hydroxymethyl-2-methylpyrimidine diphosphate (R04509, EC 2.7.4.7). Catalysed by hydroxymethylpyrimidine/phosphomethylpyrimidine kinase: CJ739_1549.
8. 4-Amino-5-hydroxymethyl-2-methylpyrimidine diphosphate + 2-(2-Carboxy-4-methylthiazol-5-yl)ethyl phosphate => Thiamin monophosphate. 4-Amino-5-hydroxymethyl-2-methylpyrimidine diphosphate + 2-(2-Carboxy-4-methylthiazol-5-yl)ethyl phosphate <=> Thiamin monophosphate + Diphosphate + CO2 (R10712, EC 2.5.1.3). Catalysed by thiamine-phosphate pyrophosphorylase: CJ739_1547, CJ739_1551.
9. Thiamin monophosphate => Thiamin diphosphate. ATP + Thiamin monophosphate <=> ADP + Thiamin diphosphate (R00617, EC 2.7.4.16). Catalysed by thiamine-monophosphate kinase: CJ739_1237.

[De novo pyrimidine biosynthesis, glutamine (+ PRPP) => UMP (module M00051, partly present)]
1. L-Glutamine => Carbamoyl phosphate. 2 ATP + L-Glutamine + HCO3- + H2O <=> 2 ADP + Orthophosphate + L-Glutamate + Carbamoyl phosphate (R00575, EC 6.3.5.5). Catalysed by carbamoyl-phosphate synthase large subunit: CJ739_377; carbamoyl-phosphate synthase small subunit: CJ739_460.
2. Carbamoyl phosphate => N-Carbamoyl-L-aspartate. Carbamoyl phosphate + L-Aspartate <=> Orthophosphate + N-Carbamoyl-L-aspartate (R01397, EC 2.1.3.2). Catalysed by aspartate carbamoyltransferase catalytic subunit: CJ739_3559.
3. N-Carbamoyl-L-aspartate => (S)-Dihydroorotate. (S)-Dihydroorotate + H2O <=> N-Carbamoyl-L-aspartate (R01993, EC 3.5.2.3). Catalysed by dihydroorotase: CJ739_1158, CJ739_4043.
4. (S)-Dihydroorotate => Orotate. (S)-Dihydroorotate + Quinone <=> Orotate + Hydroquinone (R01868, EC 1.3.5.2). Catalysed by dihydroorotate dehydrogenase: CJ739_2865.
5. Orotate + 5-Phospho-alpha-D-ribose 1-diphosphate => Orotidine 5'-phosphate. Orotidine 5'-phosphate + Diphosphate <=> Orotate + 5-Phospho-alpha-D-ribose 1-diphosphate (R01870, EC 2.4.2.10). Catalysed by orotate phosphoribosyltransferase: CJ739_444.
6. Orotidine 5'-phosphate => UMP. Orotidine 5'-phosphate <=> UMP + CO2 (R00965, EC 4.1.1.23). Catalysed by orotidine-5'-phosphate decarboxylase: CJ739_2779.

[Pimeloyl-ACP biosynthesis, BioC-BioH pathway, malonyl-ACP => pimeloyl-ACP (module M00572, partly present)]
1. Malonyl-[acyl-carrier protein] => Malonyl-[acp] methyl ester. Reaction R09543. No gene is listed for this step.
2. Malonyl-[acp] methyl ester => 3-Ketoglutaryl-[acp] methyl ester. Malonyl-[acp] methyl ester + Malonyl-[acyl-carrier protein] <=> 3-Ketoglutaryl-[acp] methyl ester + CO2 + Acyl-carrier protein (R10115, EC 2.3.1.179). Catalysed by 3-oxoacyl-[acyl-carrier-protein] synthase II: CJ739_1650.
3. 3-Ketoglutaryl-[acp] methyl ester => 3-Hydroxyglutaryl-[acp] methyl ester. 3-Ketoglutaryl-[acp] methyl ester + NADPH + H+ <=> 3-Hydroxyglutaryl-[acp] methyl ester + NADP+ (R10116, EC 1.1.1.100). Catalysed by 3-oxoacyl-[acyl-carrier protein] reductase: CJ739_3049, CJ739_3457, CJ739_786, CJ739_851.
4. 3-Hydroxyglutaryl-[acp] methyl ester => Enoylglutaryl-[acp] methyl ester. Reaction R10117. No gene is listed for this step.
5. Enoylglutaryl-[acp] methyl ester => Glutaryl-[acp] methyl ester. Enoylglutaryl-[acp] methyl ester + NADPH + H+ <=> Glutaryl-[acp] methyl ester + NADP+ (R10118, EC 1.3.1.10). Catalysed by enoyl-[acyl-carrier protein] reductase I: CJ739_4051.
6. Glutaryl-[acp] methyl ester => 3-Ketopimeloyl-[acp] methyl ester. Glutaryl-[acp] methyl ester + Malonyl-[acyl-carrier protein] <=> 3-Ketopimeloyl-[acp] methyl ester + CO2 + Acyl-carrier protein (R10119, EC 2.3.1.179). Catalysed by 3-oxoacyl-[acyl-carrier-protein] synthase II: CJ739_1650.
7. 3-Ketopimeloyl-[acp] methyl ester => 3-Hydroxypimeloyl-[acp] methyl ester. 3-Ketopimeloyl-[acp] methyl ester + NADPH + H+ <=> 3-Hydroxypimeloyl-[acp] methyl ester + NADP+ (R10120, EC 1.1.1.100). Catalysed by 3-oxoacyl-[acyl-carrier protein] reductase: CJ739_3049, CJ739_3457, CJ739_786, CJ739_851.
8. 3-Hydroxypimeloyl-[acp] methyl ester => Enoylpimeloyl-[acp] methyl ester. Reaction R10121. No gene is listed for this step.
9. Enoylpimeloyl-[acp] methyl ester => Pimeloyl-[acyl-carrier protein] methyl ester. Enoylpimeloyl-[acp] methyl ester + NADPH + H+ <=> Pimeloyl-[acyl-carrier protein] methyl ester + NADP+ (R10122, EC 1.3.1.10). Catalysed by enoyl-[acyl-carrier protein] reductase I: CJ739_4051.
10. Pimeloyl-[acyl-carrier protein] methyl ester => Pimeloyl-[acyl-carrier protein]. Reaction R09725. No gene is listed for this step.

[Pantothenate biosynthesis, valine/L-aspartate => pantothenate (module M00119, partly present)]
1. L-Valine <=> 3-Methyl-2-oxobutanoic acid. L-Valine + 2-Oxoglutarate <=> 3-Methyl-2-oxobutanoic acid + L-Glutamate (R01214, EC 2.6.1.42). Catalysed by branched-chain amino acid aminotransferase: CJ739_2797, CJ739_3923.
2. 3-Methyl-2-oxobutanoic acid => 2-Dehydropantoate. 5,10-Methylenetetrahydrofolate + 3-Methyl-2-oxobutanoic acid + H2O <=> Tetrahydrofolate + 2-Dehydropantoate (R01226, EC 2.1.2.11). Catalysed by 3-methyl-2-oxobutanoate hydroxymethyltransferase: CJ739_3642.
3. 2-Dehydropantoate => (R)-Pantoate. Reaction R02472. No gene is listed for this step.
4. New starting compound: L-Aspartate => beta-Alanine. L-Aspartate <=> beta-Alanine + CO2 (R00489, EC 4.1.1.11). Catalysed by aspartate 1-decarboxylase: CJ739_1267.
5. (R)-Pantoate + beta-Alanine => Pantothenate. ATP + (R)-Pantoate + beta-Alanine <=> AMP + Diphosphate + Pantothenate (R02473, EC 6.3.2.1). Catalysed by pantoate--beta-alanine ligase: CJ739_1266.

[Molybdenum cofactor biosynthesis, GTP => molybdenum cofactor (module M00880, partly present)]
1. GTP => (8S)-3',8-Cyclo-7,8-dihydroguanosine 5'-triphosphate. GTP + S-Adenosyl-L-methionine + Reduced acceptor <=> (8S)-3',8-Cyclo-7,8-dihydroguanosine 5'-triphosphate + 5'-Deoxyadenosine + L-Methionine + Acceptor (R09394, EC 4.1.99.22). Catalysed by GTP 3',8-cyclase: CJ739_3258.
2. (8S)-3',8-Cyclo-7,8-dihydroguanosine 5'-triphosphate => Precursor Z. (8S)-3',8-Cyclo-7,8-dihydroguanosine 5'-triphosphate + H2O <=> Precursor Z + Diphosphate (R11372, EC 4.6.1.17). Catalysed by cyclic pyranopterin monophosphate synthase: CJ739_3257.
3. Precursor Z => Molybdopterin. Precursor Z + 2 Thiocarboxy-[sulfur-carrier protein] <=> Molybdopterin + 2 Sulfur-carrier protein (R09395, EC 2.8.1.12). Catalysed by molybdopterin synthase catalytic subunit: CJ739_3255.
4. Molybdopterin => Adenylated molybdopterin. Reaction R09726. No gene is listed for this step.
5. Adenylated molybdopterin => Molybdoenzyme molybdenum cofactor. Adenylated molybdopterin + Molybdate <=> Molybdoenzyme molybdenum cofactor + AMP + H2O (R09735, EC 2.10.1.1). Catalysed by molybdopterin molybdotransferase: CJ739_3248.

[C1-unit interconversion, prokaryotes (module M00140, partly present)]
1. Tetrahydrofolate => 5,10-Methylenetetrahydrofolate. 5,10-Methylenetetrahydrofolate + Glycine + H2O <=> Tetrahydrofolate + L-Serine (R00945, EC 2.1.2.1). Catalysed by glycine hydroxymethyltransferase: CJ739_3763.
2. 5,10-Methylenetetrahydrofolate <=> 5,10-Methenyltetrahydrofolate. 5,10-Methylenetetrahydrofolate + NADP+ <=> 5,10-Methenyltetrahydrofolate + NADPH (R01220, EC 1.5.1.5). Catalysed by methylenetetrahydrofolate dehydrogenase (NADP+) / methenyltetrahydrofolate cyclohydrolase: CJ739_753.
3. 5,10-Methenyltetrahydrofolate <=> 10-Formyltetrahydrofolate. 5,10-Methenyltetrahydrofolate + H2O <=> 10-Formyltetrahydrofolate + H+ (R01655, EC 3.5.4.9). Catalysed by methylenetetrahydrofolate dehydrogenase (NADP+) / methenyltetrahydrofolate cyclohydrolase: CJ739_753.
4. 10-Formyltetrahydrofolate => Tetrahydrofolate. Reaction R00943. No gene is listed for this step.

[Further reactions]
  2-Methoxy-6-all-trans-polyprenyl-1,4-benzoquinol => 5-Methoxy-2-methyl-3-(all-trans-polyprenyl)benzene-1,4-diol. S-Adenosyl-L-methionine + 2-Methoxy-6-all-trans-polyprenyl-1,4-benzoquinol <=> S-Adenosyl-L-homocysteine + 5-Methoxy-2-methyl-3-(all-trans-polyprenyl)benzene-1,4-diol (R09737, EC 2.1.1.201). Catalysed by demethylmenaquinone methyltransferase / 2-methoxy-6-polyprenyl-1,4-benzoquinol methylase: CJ739_572.
  Cob(II)yrinate a,c diamide => Adenosyl cobyrinate a,c diamide. 2 ATP + 2 Cob(II)yrinate a,c diamide + [Reduced NADPH---hemoprotein reductase] <=> 2 Triphosphate + 2 Adenosyl cobyrinate a,c diamide + [Oxidized NADPH---hemoprotein reductase] (R12184, EC 2.5.1.17). Catalysed by cob(I)alamin adenosyltransferase: CJ739_195.
  Coproporphyrin III => Fe-coproporphyrin III. Fe-coproporphyrin III + 2 H+ <=> Coproporphyrin III + Fe2+ (R11329, EC 4.99.1.9). Catalysed by protoporphyrin/coproporphyrin ferrochelatase: CJ739_1402.
  D-Fructose 6-phosphate => D-Mannose 6-phosphate. D-Mannose 6-phosphate <=> D-Fructose 6-phosphate (R00772, EC 5.3.1.8). Catalysed by mannose-6-phosphate isomerase: CJ739_2716.
  UDP-glucose => UDP-glucuronate. UDP-glucose + H2O + 2 NAD+ <=> UDP-glucuronate + 2 NADH + 2 H+ (R00286, EC 1.1.1.22). Catalysed by UDPglucose 6-dehydrogenase: CJ739_1488.
  beta-D-Glucuronoside => D-Glucuronate. H2O + beta-D-Glucuronoside <=> D-Glucuronate + Alcohol (R01478, EC 3.2.1.31). Catalysed by beta-glucuronidase: CJ739_3007.
  2-Oxo-3-hydroxy-4-phosphobutanoate <=> O-Phospho-4-hydroxy-L-threonine. O-Phospho-4-hydroxy-L-threonine + 2-Oxoglutarate <=> 2-Oxo-3-hydroxy-4-phosphobutanoate + L-Glutamate (R05085, EC 2.6.1.52). Catalysed by phosphoserine aminotransferase: CJ739_4026.
  3-Amino-2-oxopropyl phosphate => Pyridoxine phosphate. 3-Amino-2-oxopropyl phosphate + 1-Deoxy-D-xylulose 5-phosphate <=> Pyridoxine phosphate + Orthophosphate + 2 H2O (R05838, EC 2.6.99.2). Catalysed by pyridoxine 5-phosphate synthase: CJ739_2010.
  Pyridoxine phosphate => Pyridoxal phosphate. Pyridoxine phosphate + Oxygen <=> Hydrogen peroxide + Pyridoxal phosphate (R00278, EC 1.4.3.5). Catalysed by pyridoxamine 5'-phosphate oxidase: CJ739_3554.
  3-Aminopropanal => beta-Alanine. 3-Aminopropanal + NAD+ + H2O <=> beta-Alanine + NADH + H+ (R00904, EC 1.2.1.3). Catalysed by aldehyde dehydrogenase (NAD+): CJ739_3644.
  8-Amino-7-(carboxyamino)nonanoate => Dethiobiotin. 8-Amino-7-(carboxyamino)nonanoate + ATP <=> Dethiobiotin + ADP + Orthophosphate (R12934, EC 6.3.3.3). Catalysed by dethiobiotin synthetase: CJ739_1300.
  Chorismate => 4-Amino-4-deoxychorismate. Chorismate + L-Glutamine <=> 4-Amino-4-deoxychorismate + L-Glutamate (R01716, EC 2.6.1.85). Catalysed by para-aminobenzoate synthetase component I: CJ739_3803.
  Phylloquinone => Phylloquinol. Phylloquinone + NADH + H+ <=> Phylloquinol + NAD+ (R03816, EC 1.6.5.2). Catalysed by NAD(P)H dehydrogenase (quinone): CJ739_200.
  Heme => Heme O. Heme + H2O + trans,trans-Farnesyl diphosphate <=> Heme O + Diphosphate (R07411, EC 2.5.1.141). Catalysed by heme o synthase: CJ739_1977.
  Heme O => Heme A. Heme O + H2O + 2 Acceptor <=> Heme A + 2 Reduced acceptor (R07412, EC 1.17.99.9). Catalysed by heme a synthase: CJ739_2828.
  GTP => 7,8-Dihydroneopterin 3'-triphosphate. GTP + H2O <=> 7,8-Dihydroneopterin 3'-triphosphate + Formate (R00424, EC 3.5.4.16). Catalysed by GTP cyclohydrolase IA: CJ739_267, CJ739_299, CJ739_4034.
  7,8-Dihydroneopterin 3'-triphosphate => 6-Pyruvoyltetrahydropterin. 7,8-Dihydroneopterin 3'-triphosphate <=> 6-Pyruvoyltetrahydropterin + Triphosphate (R04286, EC 4.2.3.12). Catalysed by 6-pyruvoyltetrahydropterin/6-carboxytetrahydropterin synthase: CJ739_1634, CJ739_2715.
  4-Methyl-5-(2-phosphooxyethyl)thiazole + 4-Amino-5-hydroxymethyl-2-methylpyrimidine diphosphate => Thiamin monophosphate. 4-Amino-5-hydroxymethyl-2-methylpyrimidine diphosphate + 4-Methyl-5-(2-phosphooxyethyl)thiazole <=> Diphosphate + Thiamin monophosphate (R03223, EC 2.5.1.3). Catalysed by thiamine-phosphate pyrophosphorylase: CJ739_1547, CJ739_1551.
  Menaquinone => Menaquinol. Menaquinone + H+ + NADH <=> Menaquinol + NAD+ (R02964, EC 1.6.5.2). Catalysed by NAD(P)H dehydrogenase (quinone): CJ739_200.
  NAD+ => NADP+. ATP + NAD+ <=> ADP + NADP+ (R00104, EC 2.7.1.23). Catalysed by NAD+ kinase: CJ739_2008.
  Dihydrofolate <=> Folate. Dihydrofolate + NAD+ <=> Folate + NADH + H+ (R02235, EC 1.5.1.3). Catalysed by dihydrofolate reductase: CJ739_2084.
  Folate => Tetrahydrofolate. Tetrahydrofolate + 2 NAD+ <=> Folate + 2 NADH + 2 H+ (R00937, EC 1.5.1.3). Catalysed by dihydrofolate reductase: CJ739_2084.
  Tetrahydrofolate <=> THF-L-glutamate. ATP + Tetrahydrofolate + L-Glutamate <=> ADP + Orthophosphate + THF-L-glutamate (R00942, EC 6.3.2.17). Catalysed by dihydrofolate synthase / folylpolyglutamate synthase: CJ739_868.
  Folate => Tetrahydrofolate. Tetrahydrofolate + 2 NADP+ <=> Folate + 2 NADPH + 2 H+ (R00940, EC 1.5.1.3). Catalysed by dihydrofolate reductase: CJ739_2084.
  Dihydrofolate <=> Folate. Dihydrofolate + NADP+ <=> Folate + NADPH + H+ (R02236, EC 1.5.1.3). Catalysed by dihydrofolate reductase: CJ739_2084.
  4-Amino-5-hydroxymethyl-2-methylpyrimidine => 4-Amino-2-methyl-5-(phosphooxymethyl)pyrimidine. ATP + 4-Amino-5-hydroxymethyl-2-methylpyrimidine <=> ADP + 4-Amino-2-methyl-5-(phosphooxymethyl)pyrimidine (R03471, EC 2.7.1.49). Catalysed by hydroxymethylpyrimidine/phosphomethylpyrimidine kinase: CJ739_1549.
  Enzyme N6-(dihydrolipoyl)lysine <=> Enzyme N6-(lipoyl)lysine. Enzyme N6-(dihydrolipoyl)lysine + NAD+ <=> Enzyme N6-(lipoyl)lysine + NADH + H+ (R07618, EC 1.8.1.4). Catalysed by dihydrolipoyl dehydrogenase: CJ739_2942, CJ739_3955.
  L-Methionine => S-Adenosyl-L-methionine. Orthophosphate + Diphosphate + S-Adenosyl-L-methionine <=> ATP + L-Methionine + H2O (R00177, EC 2.5.1.6). Catalysed by S-adenosylmethionine synthetase: CJ739_2095.
  Cob(I)alamin => Cobamide coenzyme. ATP + Cob(I)alamin <=> Triphosphate + Cobamide coenzyme (R01492, EC 2.5.1.17). Catalysed by cob(I)alamin adenosyltransferase: CJ739_195.
  3-(4-Hydroxyphenyl)pyruvate => Homogentisate. 3-(4-Hydroxyphenyl)pyruvate + Oxygen <=> Homogentisate + CO2 (R02521, EC 1.13.11.27). Catalysed by 4-hydroxyphenylpyruvate dioxygenase: CJ739_1286.
  L-Cysteine => [Enzyme]-S-sulfanylcysteine. [Enzyme]-cysteine + L-Cysteine <=> [Enzyme]-S-sulfanylcysteine + L-Alanine (R07460, EC 2.8.1.7). Catalysed by cysteine desulfurase: CJ739_2931.
  7,8-Dihydrobiopterin => Tetrahydrobiopterin. Tetrahydrobiopterin + NADP+ <=> 7,8-Dihydrobiopterin + NADPH + H+ (R11765, EC 1.5.1.3). Catalysed by dihydrofolate reductase: CJ739_2084.
  THF-polyglutamate <=> THF-polyglutamate. ATP + THF-polyglutamate(n) + L-Glutamate <=> ADP + Orthophosphate + THF-polyglutamate(n+1) (R04241, EC 6.3.2.17). Catalysed by dihydrofolate synthase / folylpolyglutamate synthase: CJ739_868.

[Modules complete in this genome]
  Adenine ribonucleotide biosynthesis, IMP => ADP,ATP (M00049)
  Pyrimidine ribonucleotide biosynthesis, UMP => UDP/UTP,CDP/CTP (M00052)
  NAD biosynthesis, aspartate => quinolinate => NAD (M00115)
  Coenzyme A biosynthesis, pantothenate => CoA (M00120)
  Heme biosynthesis, plants and bacteria, glutamate => heme (M00121)
  Biotin biosynthesis, pimeloyl-ACP/CoA => biotin (M00123)
  Lipoic acid biosynthesis, plants and bacteria, octanoyl-ACP => dihydrolipoyl-E2/H (M00881)
